# Cardiolipin Biosynthesis CL(a-13:0/a-17:0/18:2(9Z,11Z)/i-15:0) (SMP0044298, PW045202)

Organism: Homo sapiens
Category: Disease

## Summary
Cardiolipin (CL) is an important component of the inner mitochondrial membrane where it constitutes about 20% of the total lipid composition. It is essential for the optimal function of numerous enzymes that are involved in mitochondrial energy metabolism. (Wikipedia) Cardiolipin biosynthesis occurs mainly in the mitochondria, but there also exists an alternative synthesis route for CDP-diacylglycerol that takes place in the endoplasmic reticulum. This second route may supplement this pathway. All membrane-localized enzymes are coloured dark green in the image. First, dihydroxyacetone phosphate (or glycerone phosphate) from glycolysis is used by the cytosolic enzyme glycerol-3-phosphate dehydrogenase [NAD(+)] to synthesize sn-glycerol 3-phosphate. Second, the mitochondrial outer membrane enzyme glycerol-3-phosphate acyltransferase esterifies an acyl-group to the sn-1 position of sn-glycerol 3-phosphate to form 1-acyl-sn-glycerol 3-phosphate (lysophosphatidic acid or LPA). Third, the enzyme 1-acyl-sn-glycerol-3-phosphate acyltransferase converts LPA into phosphatidic acid (PA or 1,2-diacyl-sn-glycerol 3-phosphate) by esterifying an acyl-group to the sn-2 position of the glycerol backbone. PA is then transferred to the inner mitochondrial membrane to continue cardiolipin synthesis. Fourth, magnesium-dependent phosphatidate cytidylyltransferase catalyzes the conversion of PA into CDP-diacylglycerol. Fifth, CDP-diacylglycerol--glycerol-3-phosphate 3-phosphatidyltransferase synthesizes phosphatidylglycerophosphate (PGP). Sixth, phosphatidylglycerophosphatase and protein-tyrosine phosphatase dephosphorylates PGP to form phosphatidylglycerol (PG). Last, cardiolipin synthase catalyzes the synthesis of cardiolipin by transferring a phosphatidyl group from a second CDP-diacylglycerol to PG. It requires a divalent metal cation cofactor. Newly synthesized cardiolipins undergo remodeling, a process carried out by the enzyme tafazzin. A mutated tafazzin gene disrupts this post-synthetic remodeling and causes Barth syndrome (BTHS), an X-linked human disease (PMID: 16973164). BTHS patients seem to lack acyl specificity and consequently, many potential cardiolipin species can exist (PMID: 16226238).

## Reactions
1. NADH + Dihydroxyacetone phosphate + Hydrogen Ion => NAD + Glycerol 3-phosphate; catalysed by Glycerol-3-phosphate dehydrogenase [NAD(+)], cytoplasmic (GPD1)
2. Anteisotridecanoyl-CoA + Glycerol 3-phosphate => Coenzyme A + LPA(a-13:0/0:0); catalysed by Glycerol-3-phosphate acyltransferase 1, mitochondrial (GPAM)
3. Anteisoheptadecanoyl-CoA + LPA(a-13:0/0:0) => Coenzyme A + PA(a-13:0/a-17:0); catalysed by 1-acyl-sn-glycerol-3-phosphate acyltransferase epsilon (AGPAT5)
4. Cytidine triphosphate + PA(a-13:0/a-17:0) => CDP-DG(a-13:0/a-17:0) + Pyrophosphate; catalysed by Phosphatidate cytidylyltransferase 2 (CDS2); EC 2.7.7.41
5. CDP-DG(a-13:0/a-17:0) + Glycerol 3-phosphate => Cytidine monophosphate + PGP(a-13:0/a-17:0); catalysed by CDP-diacylglycerol--glycerol-3-phosphate 3-phosphatidyltransferase, mitochondrial (PGS1); EC 2.7.8.5
6. Water + PGP(a-13:0/a-17:0) => PG(a-13:0/a-17:0) + Phosphate; catalysed by Phosphatidylglycerophosphatase and protein-tyrosine phosphatase 1 (PTPMT1)
7. PG(a-13:0/a-17:0) + CDP-DG(18:2(9Z,11Z)/i-15:0) => Cytidine monophosphate + CL(a-13:0/a-17:0/18:2(9Z,11Z)/i-15:0); catalysed by Cardiolipin synthase (CRLS1)

## Linked pathways
Glycolysis via Dihydroxyacetone phosphate

## Proteins
Phosphatidate cytidylyltransferase 2 (CDS2, O95674); Cardiolipin synthase (CRLS1, Q9UJA2); CDP-diacylglycerol--glycerol-3-phosphate 3-phosphatidyltransferase, mitochondrial (PGS1, Q32NB8); Glycerol-3-phosphate acyltransferase 1, mitochondrial (GPAM, Q9HCL2); Glycerol-3-phosphate dehydrogenase [NAD(+)], cytoplasmic (GPD1, P21695); Phosphatidylglycerophosphatase and protein-tyrosine phosphatase 1 (PTPMT1, Q8WUK0); 1-acyl-sn-glycerol-3-phosphate acyltransferase epsilon (AGPAT5, Q9NUQ2)

## Metabolites
Anteisoheptadecanoyl-CoA; Anteisotridecanoyl-CoA; CDP-DG(18:2(9Z,11Z)/i-15:0); CDP-DG(a-13:0/a-17:0); CL(a-13:0/a-17:0/18:2(9Z,11Z)/i-15:0); Coenzyme A; Cytidine monophosphate; Cytidine triphosphate; Dihydroxyacetone phosphate; Glycerol 3-phosphate; Hydrogen Ion; LPA(a-13:0/0:0); NAD; NADH; PA(a-13:0/a-17:0); PG(a-13:0/a-17:0); PGP(a-13:0/a-17:0); Phosphate; Pyrophosphate; Water

## References
PMID 16678169, PMID 21173190, PMID 22409430, PMID 18238778, PMID 16460752, PMID 24549054, PMID 7772607, PMID 14702039, PMID 17974005